A KEGG organism pathway
Organism: Beijerinckiaceae bacterium RH AL1 (Prokaryotes > Bacteria > Alphaproteobacteria > unclassified Beijerinckiaceae) (part 2 of 2)
Projected from a reference pathway through KEGG orthologs, so not all of it need apply to this organism.

Further reactions:
  Uroporphyrinogen III <=> Precorrin 2. 2 S-Adenosyl-L-methionine + Uroporphyrinogen III <=> 2 S-Adenosyl-L-homocysteine + Precorrin 2 (R03194, EC 2.1.1.107). Catalysed by uroporphyrin-III C-methyltransferase / precorrin-2 dehydrogenase / sirohydrochlorin ferrochelatase: cysG (RHAL1_01340).
  Precorrin 2 <=> Sirohydrochlorin. Precorrin 2 + NAD+ <=> Sirohydrochlorin + NADH + H+ (R03947, EC 1.3.1.76). Catalysed by uroporphyrin-III C-methyltransferase / precorrin-2 dehydrogenase / sirohydrochlorin ferrochelatase: cysG.
  Isocitrate <=> Glyoxylate. Isocitrate <=> Succinate + Glyoxylate (R00479, EC 4.1.3.1). Catalysed by isocitrate/methylisocitrate lyase: RHAL1_02799.
  3-Phospho-D-glycerate <=> 3-Phosphonooxypyruvate. 3-Phospho-D-glycerate + NAD+ <=> 3-Phosphonooxypyruvate + NADH + H+ (R01513, EC 1.1.1.95). Catalysed by D-3-phosphoglycerate dehydrogenase / 2-oxoglutarate reductase: yoaD (RHAL1_00623), serA (RHAL1_00916).
  D-Ribose 5-phosphate <=> 5-Phospho-alpha-D-ribose 1-diphosphate. ATP + D-Ribose 5-phosphate <=> AMP + 5-Phospho-alpha-D-ribose 1-diphosphate (R01049, EC 2.7.6.1). Catalysed by ribose-phosphate pyrophosphokinase: prsA (RHAL1_03118).
  D-Lysine <=> 6-Amino-2-oxohexanoate. D-Lysine + 2-Oxo acid <=> 6-Amino-2-oxohexanoate + D-Amino acid (R02851, EC 2.6.1.21). Catalysed by D-alanine transaminase: dat (RHAL1_01975).
  L-Serine <=> O-Acetyl-L-serine. L-Serine + Acetyl-CoA <=> O-Acetyl-L-serine + CoA (R00586, EC 2.3.1.30). Catalysed by serine O-acetyltransferase: cysE (RHAL1_03661).
  L-Serine <=> 5,10-Methylenetetrahydromethanopterin. L-Serine + 5,6,7,8-Tetrahydromethanopterin <=> 5,10-Methylenetetrahydromethanopterin + Glycine + H2O (R09099, EC 2.1.2.1). Catalysed by glycine hydroxymethyltransferase: glyA.
  2-Phospho-D-glycerate <=> 3-Phospho-D-glycerate (R01518, EC 5.4.2.11). Catalysed by 2,3-bisphosphoglycerate-dependent phosphoglycerate mutase: RHAL1_00902, gpmA (RHAL1_02837).
  alpha-D-Glucose 6-phosphate <=> beta-D-Fructose 6-phosphate (R02740, EC 5.3.1.9). Catalysed by glucose-6-phosphate isomerase: pgi.
  3-Fumarylpyruvate <=> Fumarate + Pyruvate. 3-Fumarylpyruvate + H2O <=> Fumarate + Pyruvate (R01085, EC 3.7.1.20). Catalysed by fumarylpyruvate hydrolase: RHAL1_01598.
  Formate <=> CO2. Formate + NAD+ <=> H+ + CO2 + NADH (R00519, EC 1.17.1.9). Catalysed by formate dehydrogenase major subunit: fdnG (RHAL1_03699), RHAL1_03700, RHAL1_03902; formate dehydrogenase iron-sulfur subunit: fdoH (RHAL1_03698), RHAL1_03903; formate dehydrogenase subunit delta: RHAL1_03901; formate dehydrogenase subunit gamma: fdoI (RHAL1_03697), RHAL1_03904.
  2,3-Dihydroxytoluene <=> 2-Hydroxy-6-keto-2,4-heptadienoate. 2,3-Dihydroxytoluene + Oxygen <=> 2-Hydroxy-6-keto-2,4-heptadienoate (R04089, EC 1.13.11.2). Catalysed by catechol 2,3-dioxygenase: RHAL1_02171.
  Formaldehyde <=> Formate. Formaldehyde + NAD+ + H2O <=> Formate + NADH + H+ (R00604, EC 1.2.1.46). Catalysed by glutathione-independent formaldehyde dehydrogenase: tdh (RHAL1_00329).
  Formaldehyde <=> S-(Hydroxymethyl)glutathione. Glutathione + Formaldehyde <=> S-(Hydroxymethyl)glutathione (R06982, EC 4.4.1.22). Catalysed by S-(hydroxymethyl)glutathione synthase: gfa (RHAL1_00658), RHAL1_01784.
  S-(Hydroxymethyl)glutathione <=> S-Formylglutathione. S-(Hydroxymethyl)glutathione + NAD+ <=> S-Formylglutathione + NADH + H+ (R06983, EC 1.1.1.284). Catalysed by S-(hydroxymethyl)glutathione dehydrogenase / alcohol dehydrogenase: frmA (RHAL1_03653).
  S-Formylglutathione <=> Formate. S-Formylglutathione + H2O <=> Formate + Glutathione (R00527, EC 3.1.2.12). Catalysed by S-formylglutathione hydrolase: frmB (RHAL1_03652).
  Methylamine <=> N-Methyl-L-glutamate. Methylamine + L-Glutamate <=> Ammonia + N-Methyl-L-glutamate (R01586, EC 2.1.1.21). Catalysed by methylamine---glutamate N-methyltransferase subunit A: glxB (RHAL1_02578); methylamine---glutamate N-methyltransferase subunit B: mgsB (RHAL1_02577); methylamine---glutamate N-methyltransferase subunit C: mgsC (RHAL1_02576).
  N-Methyl-L-glutamate <=> Formaldehyde. N-Methyl-L-glutamate + Acceptor + H2O <=> L-Glutamate + Formaldehyde + Reduced acceptor (R00609, EC 1.5.99.5). Catalysed by methylglutamate dehydrogenase subunit A: soxB_1 (RHAL1_02588); methylglutamate dehydrogenase subunit B: RHAL1_02587; methylglutamate dehydrogenase subunit C: soxA_1 (RHAL1_02586).
  D-Gluconic acid <=> 6-Phospho-D-gluconate. ATP + D-Gluconic acid <=> ADP + 6-Phospho-D-gluconate (R01737, EC 2.7.1.12). Catalysed by gluconokinase: RHAL1_00087.
  Pimeloyl-CoA <=> 6-Carboxyhex-2-enoyl-CoA. Pimeloyl-CoA + NAD+ <=> 6-Carboxyhex-2-enoyl-CoA + NADH + H+ (R05311, EC 1.3.1.62). Catalysed by pimeloyl-CoA dehydrogenase large subunit: RHAL1_00548; pimeloyl-CoA dehydrogenase small subunit: RHAL1_00547.
  3-Hydroxypimeloyl-CoA <=> 3-Oxopimeloyl-CoA. 3-Hydroxypimeloyl-CoA + NAD+ <=> 3-Oxopimeloyl-CoA + NADH + H+ (R05305, EC 1.1.1.35). Catalysed by 3-hydroxyacyl-CoA dehydrogenase: RHAL1_00550, RHAL1_00575.
  3-Oxopimeloyl-CoA <=> Glutaryl-CoA. 3-Oxopimeloyl-CoA + CoA <=> Glutaryl-CoA + Acetyl-CoA (R05586, EC 2.3.1.16). Catalysed by acetyl-CoA acyltransferase: paaE_1, fadA.
  Xanthine <=> Urate. Xanthine + NAD+ + H2O <=> Urate + NADH + H+ (R02103, EC 1.17.1.4). Catalysed by xanthine dehydrogenase YagR molybdenum-binding subunit: RHAL1_00803, RHAL1_02078; xanthine dehydrogenase YagS FAD-binding subunit: yagS_1 (RHAL1_00804), yagS_2 (RHAL1_02079); xanthine dehydrogenase YagT iron-sulfur-binding subunit: yagT (RHAL1_00805), RHAL1_02080.
  Urate <=> 5-Hydroxyisourate. Urate + Oxygen + H2O <=> 5-Hydroxyisourate + Hydrogen peroxide (R02106, EC 1.7.3.3). Catalysed by urate oxidase: RHAL1_01325.
  5-Hydroxyisourate <=> 5-Hydroxy-2-oxo-4-ureido-2,5-dihydro-1H-imidazole-5-carboxylate. 5-Hydroxyisourate + H2O <=> 5-Hydroxy-2-oxo-4-ureido-2,5-dihydro-1H-imidazole-5-carboxylate (R06601, EC 3.5.2.17). Catalysed by 5-hydroxyisourate hydrolase: RHAL1_01324.
  Allantoate <=> (S)-Ureidoglycolate + Urea. Allantoate + H2O <=> (S)-Ureidoglycolate + Urea (R02422, EC 3.5.3.4). Catalysed by allantoicase: alc (RHAL1_02317).
  Urea <=> HCO3- + Ammonia. Urea + 2 H2O <=> HCO3- + 2 Ammonia (R13420, EC 3.5.1.5). Catalysed by urease subunit alpha: ureC_1 (RHAL1_02530), ureC_3 (RHAL1_03294); urease subunit gamma/beta: ureAB_1 (RHAL1_02529), ureAB_2 (RHAL1_03301).
  Ammonia <=> L-Glutamine. ATP + L-Glutamate + Ammonia <=> ADP + Orthophosphate + L-Glutamine (R00253, EC 6.3.1.2). Catalysed by glutamine synthetase: glnII (RHAL1_02039), glnA (RHAL1_02040).
  (S)-Allantoin <=> (R)(-)-Allantoin (R03925, EC 5.1.99.3). Catalysed by allantoin racemase: RHAL1_02315.
  1,3,7-Trimethyluric acid <=> 3,6,8-Trimethylallantoin. 1,3,7-Trimethyluric acid + Oxygen + 2 H2O <=> 3,6,8-Trimethylallantoin + CO2 + Hydrogen peroxide (R07981, EC 1.7.3.3). Catalysed by urate oxidase: RHAL1_01325.
  Acrylic acid <=> Acrylamide. Acrylic acid + Ammonia <=> Acrylamide + H2O (R05551, EC 3.5.1.4). Catalysed by amidase: RHAL1_01427, RHAL1_02535, amiE (RHAL1_02538), bam (RHAL1_03766).
  Acrylamide <=> Acrylonitrile. Acrylamide <=> Acrylonitrile + H2O (R05379, EC 4.2.1.84). Catalysed by nitrile hydratase subunit beta: RHAL1_02254.
  3'-Phosphoadenylyl sulfate <=> Adenylyl sulfate. 3'-Phosphoadenylyl sulfate + H2O <=> Adenylyl sulfate + Orthophosphate (R00508, EC 3.1.3.7). Catalysed by 3'(2'), 5'-bisphosphate nucleotidase: cysQ (RHAL1_02505).
  O-Succinyl-L-homoserine + Hydrogen sulfide <=> L-Homocysteine + Succinate (R01288, EC 2.5.1.-). Catalysed by O-succinylhomoserine sulfhydrylase: metZ (RHAL1_02702).
  Hydrogen sulfide <=> Polysulfide. n Hydrogen sulfide + n Quinone <=> Polysulfide + n Hydroquinone (R10152, EC 1.8.5.4). Catalysed by sulfide:quinone oxidoreductase: RHAL1_P00124.
  Thiosulfate <=> Sulfite. Thiosulfate + Cyanide ion <=> Sulfite + Thiocyanate (R01931, EC 2.8.1.1). Catalysed by thiosulfate/3-mercaptopyruvate sulfurtransferase: sseA (RHAL1_02036).
  D-Glucose 1-phosphate <=> UDP-glucose. UTP + D-Glucose 1-phosphate <=> Diphosphate + UDP-glucose (R00289, EC 2.7.7.9). Catalysed by UTP--glucose-1-phosphate uridylyltransferase: exoN (RHAL1_03599).
  UDP-glucose <=> UDP-glucuronate. UDP-glucose + H2O + 2 NAD+ <=> UDP-glucuronate + 2 NADH + 2 H+ (R00286, EC 1.1.1.22). Catalysed by UDPglucose 6-dehydrogenase: rkpK (RHAL1_03712).
  O-Phospho-L-serine <=> L-Serine. O-Phospho-L-serine + H2O <=> L-Serine + Orthophosphate (R00582, EC 3.1.3.3). Catalysed by phosphoserine phosphatase: serB (RHAL1_02762).
  Ethanol <=> Acetaldehyde. Ethanol + NAD+ <=> Acetaldehyde + NADH + H+ (R00754, EC 1.1.1.1). Catalysed by S-(hydroxymethyl)glutathione dehydrogenase / alcohol dehydrogenase: frmA.
  D-Fructose 1-phosphate <=> Glycerone phosphate. D-Fructose 1-phosphate <=> Glycerone phosphate + D-Glyceraldehyde (R02568, EC 4.1.2.13). Catalysed by fructose-bisphosphate aldolase, class I: fda.
  alpha-D-Glucose <=> beta-D-Glucose (R01602, EC 5.1.3.3). Catalysed by aldose 1-epimerase: mro (RHAL1_00793), RHAL1_02765.
  beta-D-Glucose <=> D-Glucono-1,5-lactone. beta-D-Glucose + NAD+ <=> D-Glucono-1,5-lactone + NADH + H+ (R01520, EC 1.1.1.47). Catalysed by glucose 1-dehydrogenase: gdh (RHAL1_01212).
  D-Glucono-1,5-lactone <=> D-Gluconic acid. D-Glucono-1,5-lactone + H2O <=> D-Gluconic acid (R01519, EC 3.1.1.17). Catalysed by gluconolactonase: RHAL1_02841.
  beta-D-Glucose <=> D-Glucono-1,5-lactone. beta-D-Glucose + NADP+ <=> D-Glucono-1,5-lactone + NADPH + H+ (R01521, EC 1.1.1.47). Catalysed by glucose 1-dehydrogenase: gdh.
  beta-D-Glucose <=> beta-D-Glucose 6-phosphate. ATP + beta-D-Glucose <=> ADP + beta-D-Glucose 6-phosphate (R01600, EC 2.7.1.2). Catalysed by glucokinase: RHAL1_02883.
  alpha-D-Glucose <=> alpha-D-Glucose 6-phosphate. ATP + alpha-D-Glucose <=> ADP + alpha-D-Glucose 6-phosphate (R01786, EC 2.7.1.2). Catalysed by glucokinase: RHAL1_02883.
  D-Glucose 1-phosphate <=> alpha-D-Glucose 6-phosphate (R00959, EC 5.4.2.2). Catalysed by phosphoglucomutase: pgm (RHAL1_02979); phosphomannomutase / phosphoglucomutase: RHAL1_02737.
  Benzoyl phosphate <=> Benzoate. Benzoyl phosphate + H2O <=> Benzoate + Orthophosphate (R01421, EC 3.6.1.7). Catalysed by acylphosphatase: RHAL1_01482.
  Pyridoxine <=> Pyridoxal. Pyridoxine + NADP+ <=> Pyridoxal + NADPH + H+ (R01708, EC 1.1.1.65). Catalysed by pyridoxine 4-dehydrogenase: ydbC (RHAL1_02835).
  Pyridoxamine <=> Pyridoxal. Pyridoxamine + H2O + Oxygen <=> Pyridoxal + Ammonia + Hydrogen peroxide (R01710, EC 1.4.3.5). Catalysed by pyridoxamine 5'-phosphate oxidase: pdxH (RHAL1_01508).
  Pyridoxine <=> Pyridoxal. Pyridoxine + Oxygen <=> Pyridoxal + Hydrogen peroxide (R01711, EC 1.4.3.5). Catalysed by pyridoxamine 5'-phosphate oxidase: pdxH.
  O-Phospho-L-homoserine <=> L-Threonine. O-Phospho-L-homoserine + H2O <=> L-Threonine + Orthophosphate (R01466, EC 4.2.3.1). Catalysed by threonine synthase: thrC (RHAL1_01101), RHAL1_03373.
  L-Threonine <=> Glycine. L-Threonine <=> Glycine + Acetaldehyde (R00751, EC 4.1.2.48). Catalysed by threonine aldolase: ltaE (RHAL1_03248).
  L-Homoserine <=> L-Aspartate 4-semialdehyde. L-Homoserine + NAD+ <=> L-Aspartate 4-semialdehyde + NADH + H+ (R01773, EC 1.1.1.3). Catalysed by homoserine dehydrogenase: hom (RHAL1_01844).
  L-Homoserine <=> L-Aspartate 4-semialdehyde. L-Homoserine + NADP+ <=> L-Aspartate 4-semialdehyde + NADPH + H+ (R01775, EC 1.1.1.3). Catalysed by homoserine dehydrogenase: hom.
  L-Homoserine <=> O-Succinyl-L-homoserine. Succinyl-CoA + L-Homoserine <=> CoA + O-Succinyl-L-homoserine (R01777, EC 2.3.1.46). Catalysed by homoserine O-acetyltransferase/O-succinyltransferase: metXA (RHAL1_00445), RHAL1_02519; homoserine O-succinyltransferase/O-acetyltransferase: metAS (RHAL1_03108).
  2,4-Diketo-3-deoxy-L-fuconate <=> (S)-Lactate. 2,4-Diketo-3-deoxy-L-fuconate + H2O <=> (S)-Lactate + Pyruvate (R10691, EC 3.7.1.26). Catalysed by 2,4-didehydro-3-deoxy-L-rhamnonate hydrolase: RHAL1_01841.
  epsilon-Caprolactone <=> 6-Hydroxyhexanoic acid. epsilon-Caprolactone + H2O <=> 6-Hydroxyhexanoic acid (R03751, EC 3.1.1.17). Catalysed by gluconolactonase: RHAL1_02841.
  N-Succinyl-LL-2,6-diaminoheptanedioate <=> LL-2,6-Diaminoheptanedioate. N-Succinyl-LL-2,6-diaminoheptanedioate + H2O <=> Succinate + LL-2,6-Diaminoheptanedioate (R02734, EC 3.5.1.18). Catalysed by succinyl-diaminopimelate desuccinylase: dapE (RHAL1_04184).
  LL-2,6-Diaminoheptanedioate <=> meso-2,6-Diaminoheptanedioate (R02735, EC 5.1.1.7). Catalysed by diaminopimelate epimerase: dapF (RHAL1_02695).
  meso-2,6-Diaminoheptanedioate <=> L-Lysine. meso-2,6-Diaminoheptanedioate <=> L-Lysine + CO2 (R00451, EC 4.1.1.20). Catalysed by diaminopimelate decarboxylase: lysA (RHAL1_03584).
  L-Fuculose 1-phosphate <=> (S)-Lactaldehyde + Glycerone phosphate. L-Fuculose 1-phosphate <=> Glycerone phosphate + (S)-Lactaldehyde (R02262, EC 4.1.2.17). Catalysed by L-fuculose-phosphate aldolase: fucA (RHAL1_00622).
  2-Carboxy-2,5-dihydro-5-oxofuran-2-acetate <=> 2-Oxo-2,3-dihydrofuran-5-acetate. 2-Carboxy-2,5-dihydro-5-oxofuran-2-acetate <=> 2-Oxo-2,3-dihydrofuran-5-acetate + CO2 (R03470, EC 4.1.1.44). Catalysed by 4-carboxymuconolactone decarboxylase: RHAL1_01541.
  7-Methyl-3-oxo-6-octenoyl-CoA <=> 5-Methylhex-4-enoyl-CoA + Acetyl-CoA. 7-Methyl-3-oxo-6-octenoyl-CoA + CoA <=> 5-Methylhex-4-enoyl-CoA + Acetyl-CoA (R08091, EC 2.3.1.16). Catalysed by acetyl-CoA acyltransferase: paaE_1, fadA.
  5-Methyl-3-oxo-4-hexenoyl-CoA <=> 3-Methylcrotonyl-CoA. 5-Methyl-3-oxo-4-hexenoyl-CoA + CoA <=> 3-Methylcrotonyl-CoA + Acetyl-CoA (R08095, EC 2.3.1.16). Catalysed by acetyl-CoA acyltransferase: paaE_1, fadA.
  4-Hydroxyphenylglyoxylate <=> 4-Hydroxybenzaldehyde. 4-Hydroxyphenylglyoxylate <=> 4-Hydroxybenzaldehyde + CO2 (R02672, EC 4.1.1.7). Catalysed by benzoylformate decarboxylase: mdlC (RHAL1_00429).
  O-Phospho-L-serine <=> 3-Phosphonooxypyruvate. O-Phospho-L-serine + 2-Oxoglutarate <=> 3-Phosphonooxypyruvate + L-Glutamate (R04173, EC 2.6.1.52). Catalysed by phosphoserine aminotransferase: serC (RHAL1_03502).
  2,3,4,5-Tetrahydrodipicolinate <=> (2S,4S)-4-Hydroxy-2,3,4,5-tetrahydrodipicolinate. 2,3,4,5-Tetrahydrodipicolinate + NAD+ + H2O <=> (2S,4S)-4-Hydroxy-2,3,4,5-tetrahydrodipicolinate + NADH + H+ (R04198, EC 1.17.1.8). Catalysed by 4-hydroxy-tetrahydrodipicolinate reductase: dapB (RHAL1_02836).
  2,3,4,5-Tetrahydrodipicolinate <=> (2S,4S)-4-Hydroxy-2,3,4,5-tetrahydrodipicolinate. 2,3,4,5-Tetrahydrodipicolinate + NADP+ + H2O <=> (2S,4S)-4-Hydroxy-2,3,4,5-tetrahydrodipicolinate + NADPH + H+ (R04199, EC 1.17.1.8). Catalysed by 4-hydroxy-tetrahydrodipicolinate reductase: dapB.
  Protoanemonin <=> cis-Acetylacrylate. Protoanemonin + H2O <=> cis-Acetylacrylate (R05510, EC 3.1.1.45). Catalysed by carboxymethylenebutenolidase: RHAL1_00096, RHAL1_02551, RHAL1_02604.
  2,3,4,5-Tetrahydrodipicolinate <=> N-Succinyl-2-L-amino-6-oxoheptanedioate. Succinyl-CoA + 2,3,4,5-Tetrahydrodipicolinate + H2O <=> CoA + N-Succinyl-2-L-amino-6-oxoheptanedioate (R04365, EC 2.3.1.117). Catalysed by 2,3,4,5-tetrahydropyridine-2,6-dicarboxylate N-succinyltransferase: dapD (RHAL1_04171).
  N-Succinyl-LL-2,6-diaminoheptanedioate <=> N-Succinyl-2-L-amino-6-oxoheptanedioate. N-Succinyl-LL-2,6-diaminoheptanedioate + 2-Oxoglutarate <=> N-Succinyl-2-L-amino-6-oxoheptanedioate + L-Glutamate (R04475, EC 2.6.1.17). Catalysed by acetylornithine/N-succinyldiaminopimelate aminotransferase: argD (RHAL1_03463).
  cis-4-Carboxymethylenebut-2-en-4-olide <=> 2-Maleylacetate. cis-4-Carboxymethylenebut-2-en-4-olide + H2O <=> 2-Maleylacetate (R03893, EC 3.1.1.45). Catalysed by carboxymethylenebutenolidase: RHAL1_00096, RHAL1_02551, RHAL1_02604.
  3-Sulfocatechol <=> 2-Hydroxymuconate. 3-Sulfocatechol + Oxygen + H2O <=> 2-Hydroxymuconate + Sulfite (R07795, EC 1.13.11.2). Catalysed by catechol 2,3-dioxygenase: RHAL1_02171.
  Ethanol <=> Acetaldehyde. Ethanol + 2 Ferricytochrome c <=> 2 Ferrocytochrome c + Acetaldehyde + 2 H+ (R05198, EC 1.1.2.8). Catalysed by alcohol dehydrogenase (cytochrome c): exaA (RHAL1_01345), RHAL1_03347.
  2-Chloroethanol <=> Chloroacetaldehyde. 2-Chloroethanol + 2 Ferricytochrome c <=> Chloroacetaldehyde + 2 Ferrocytochrome c + 2 H+ (R05285, EC 1.1.2.8). Catalysed by alcohol dehydrogenase (cytochrome c): exaA, RHAL1_03347.
  Chloroacetic acid <=> Glycolate. Chloroacetic acid + H2O <=> Glycolate + Hydrochloric acid (R05287, EC 3.8.1.2, 3.8.1.3). Catalysed by 2-haloacid dehalogenase: RHAL1_02743, RHAL1_03163, RHAL1_03802; haloacetate dehalogenase: RHAL1_02750.
  trans-3-Chloro-2-propene-1-ol <=> trans-3-Chloroallyl aldehyde. trans-3-Chloro-2-propene-1-ol + NAD+ <=> trans-3-Chloroallyl aldehyde + NADH + H+ (R05233, EC 1.1.1.1). Catalysed by S-(hydroxymethyl)glutathione dehydrogenase / alcohol dehydrogenase: frmA.
  cis-3-Chloro-2-propene-1-ol <=> cis-3-Chloroallyl aldehyde. cis-3-Chloro-2-propene-1-ol + NAD+ <=> cis-3-Chloroallyl aldehyde + NADH + H+ (R05234, EC 1.1.1.1). Catalysed by S-(hydroxymethyl)glutathione dehydrogenase / alcohol dehydrogenase: frmA.
  3-Vinylcatechol <=> 2-Hydroxy-6-oxoocta-2,4,7-trienoate. 3-Vinylcatechol + Oxygen <=> 2-Hydroxy-6-oxoocta-2,4,7-trienoate (R05404, EC 1.13.11.2). Catalysed by catechol 2,3-dioxygenase: RHAL1_02171.
  Benzoylacetyl-CoA <=> Benzoyl-CoA. Benzoylacetyl-CoA + CoA <=> Benzoyl-CoA + Acetyl-CoA (R05506, EC 2.3.1.16). Catalysed by acetyl-CoA acyltransferase: paaE_1, fadA.
  4-Chlorocatechol <=> 5-Chloro-2-hydroxymuconic semialdehyde. 4-Chlorocatechol + Oxygen <=> 5-Chloro-2-hydroxymuconic semialdehyde (R05406, EC 1.13.11.2). Catalysed by catechol 2,3-dioxygenase: RHAL1_02171.
  cis-2-Chloro-4-carboxymethylenebut-2-en-1,4-olide <=> 2-Chloromaleylacetate. cis-2-Chloro-4-carboxymethylenebut-2-en-1,4-olide + H2O <=> 2-Chloromaleylacetate (R05511, EC 3.1.1.45). Catalysed by carboxymethylenebutenolidase: RHAL1_00096, RHAL1_02551, RHAL1_02604.
  trans-4-Carboxymethylenebut-2-en-4-olide <=> 2-Maleylacetate. trans-4-Carboxymethylenebut-2-en-4-olide + H2O <=> 2-Maleylacetate (R06838, EC 3.1.1.45). Catalysed by carboxymethylenebutenolidase: RHAL1_00096, RHAL1_02551, RHAL1_02604.
  1-Carboxybiuret <=> Urea-1,3-dicarboxylate. 1-Carboxybiuret + H2O <=> Urea-1,3-dicarboxylate + Ammonia (R12333, EC 3.5.1.131). Catalysed by 1-carboxybiuret hydrolase: atzE (RHAL1_03705).
  Urea-1-carboxylate <=> CO2. Urea-1-carboxylate + H2O <=> 2 CO2 + 2 Ammonia (R00005, EC 3.5.1.54). Catalysed by allophanate hydrolase: atzF (RHAL1_02930).
  Biuret <=> Urea-1-carboxylate. Biuret + H2O <=> Urea-1-carboxylate + Ammonia (R05563, EC 3.5.1.84). Catalysed by biuret amidohydrolase: RHAL1_02139, RHAL1_03702.
  Trimethylamine N-oxide <=> Trimethylamine. Trimethylamine + NADPH + H+ + Oxygen <=> Trimethylamine N-oxide + NADP+ + H2O (R05623, EC 1.14.13.148). Catalysed by trimethylamine monooxygenase: RHAL1_03796.
  N-Cyclohexylformamide <=> Cyclohexyl isocyanide. N-Cyclohexylformamide <=> Cyclohexyl isocyanide + H2O (R05771, EC 4.2.1.103). Catalysed by cyclohexyl-isocyanide hydratase: inhA (RHAL1_03314).
  2,5-Dichloro-carboxymethylenebut-2-en-4-olide <=> 2,5-Dichloro-4-oxohex-2-enedioate. 2,5-Dichloro-carboxymethylenebut-2-en-4-olide + H2O <=> 2,5-Dichloro-4-oxohex-2-enedioate (R06835, EC 3.1.1.45). Catalysed by carboxymethylenebutenolidase: RHAL1_00096, RHAL1_02551, RHAL1_02604.
  4-Hydroxyphenacyl alcohol <=> 4-Hydroxybenzoate. 4-Hydroxyphenacyl alcohol + Oxygen <=> 4-Hydroxybenzoate + Formate (R01305, EC 1.13.11.41). Catalysed by 2,4'-dihydroxyacetophenone dioxygenase: RHAL1_01247.
  1-Hydroxymethylnaphthalene <=> 1-Naphthaldehyde. 1-Hydroxymethylnaphthalene + NAD+ <=> 1-Naphthaldehyde + NADH + H+ (R06917, EC 1.1.1.1). Catalysed by S-(hydroxymethyl)glutathione dehydrogenase / alcohol dehydrogenase: frmA.
  (2-Naphthyl)methanol <=> 2-Naphthaldehyde. (2-Naphthyl)methanol + NAD+ <=> 2-Naphthaldehyde + NADH + H+ (R06927, EC 1.1.1.1). Catalysed by S-(hydroxymethyl)glutathione dehydrogenase / alcohol dehydrogenase: frmA.
  Phenylacetonitrile <=> 2-Phenylacetamide. Phenylacetonitrile + H2O <=> 2-Phenylacetamide (R07854, EC 4.2.1.84). Catalysed by nitrile hydratase subunit beta: RHAL1_02254.
  2-Phenylacetamide <=> Phenylacetic acid. 2-Phenylacetamide + H2O <=> Phenylacetic acid + Ammonia (R02540, EC 3.5.1.4). Catalysed by amidase: RHAL1_01427, RHAL1_02535, amiE, bam.
  Phenylacetonitrile <=> Phenylacetic acid. Phenylacetonitrile + 2 H2O <=> Phenylacetic acid + Ammonia (R07855, EC 3.5.5.1). Catalysed by nitrilase: RHAL1_00196.
  alpha-Oxo-benzeneacetic acid <=> Benzaldehyde. alpha-Oxo-benzeneacetic acid <=> Benzaldehyde + CO2 (R01764, EC 4.1.1.7). Catalysed by benzoylformate decarboxylase: mdlC.
  Bromoxynil <=> 3,5-Dibromo-4-hydroxybenzamide. Bromoxynil + H2O <=> 3,5-Dibromo-4-hydroxybenzamide (R07780, EC 4.2.1.84). Catalysed by nitrile hydratase subunit beta: RHAL1_02254.
  Thiobenzamide <=> Thiobenzamide S-oxide. Thiobenzamide + Oxygen + NADPH + H+ <=> Thiobenzamide S-oxide + NADP+ + H2O (R07836, EC 1.14.13.-). Catalysed by monooxygenase: ethA (RHAL1_00774).
  Thiobenzamide S-oxide <=> Thiobenzamide S,S-dioxide. Thiobenzamide S-oxide + NADPH + H+ + Oxygen <=> Thiobenzamide S,S-dioxide + NADP+ + H2O (R07837, EC 1.14.13.-). Catalysed by monooxygenase: ethA.
  Benzonitrile <=> Benzoate. Benzonitrile + 2 H2O <=> Benzoate + Ammonia (R05591, EC 3.5.5.1). Catalysed by nitrilase: RHAL1_00196.
  Benzonitrile <=> Benzamide. Benzonitrile + H2O <=> Benzamide (R05596, EC 4.2.1.84). Catalysed by nitrile hydratase subunit beta: RHAL1_02254.
  Benzamide <=> Benzoate. Benzamide + H2O <=> Benzoate + Ammonia (R05590, EC 3.5.1.4). Catalysed by amidase: RHAL1_01427, RHAL1_02535, amiE, bam.
  Trinitrotoluene <=> 4-Hydroxylamino-2,6-dinitrotoluene. Trinitrotoluene + 2 NADPH + 2 H+ <=> 4-Hydroxylamino-2,6-dinitrotoluene + 2 NADP+ + H2O (R08014, EC 1.-.-.-). Catalysed by N-ethylmaleimide reductase: nemA_1 (RHAL1_03063), nemA_2 (RHAL1_03292).
  Trinitrotoluene <=> 4-Hydroxylamino-2,6-dinitrotoluene. Trinitrotoluene + 2 NADH + 2 H+ <=> 4-Hydroxylamino-2,6-dinitrotoluene + 2 NAD+ + H2O (R08017, EC 1.-.-.-). Catalysed by N-ethylmaleimide reductase: nemA_1, nemA_2.
  Trinitrotoluene <=> 2-Hydroxylamino-4,6-dinitrotoluene. Trinitrotoluene + 2 NADH + 2 H+ <=> 2-Hydroxylamino-4,6-dinitrotoluene + 2 NAD+ + H2O (R08042, EC 1.-.-.-). Catalysed by N-ethylmaleimide reductase: nemA_1, nemA_2.
  5-Fluoromuconolactone <=> 2-Maleylacetate. 5-Fluoromuconolactone + H2O <=> 2-Maleylacetate + Hydrofluoric acid (R08120, EC 3.1.1.45). Catalysed by carboxymethylenebutenolidase: RHAL1_00096, RHAL1_02551, RHAL1_02604.
  4-Fluoromuconolactone <=> 2-Maleylacetate. 4-Fluoromuconolactone + H2O <=> 2-Maleylacetate + Hydrofluoric acid (R08121, EC 3.1.1.45). Catalysed by carboxymethylenebutenolidase: RHAL1_00096, RHAL1_02551, RHAL1_02604.
  2,3,5-Trichlorodienelactone <=> 2,3,5-Trichloromaleylacetate. 2,3,5-Trichlorodienelactone + H2O <=> 2,3,5-Trichloromaleylacetate (R09136, EC 3.1.1.45). Catalysed by carboxymethylenebutenolidase: RHAL1_00096, RHAL1_02551, RHAL1_02604.
  3-Chloro-2-methyldienelactone <=> 3-Chloro-2-methylmaleylacetate. 3-Chloro-2-methyldienelactone + H2O <=> 3-Chloro-2-methylmaleylacetate (R09220, EC 3.1.1.45). Catalysed by carboxymethylenebutenolidase: RHAL1_00096, RHAL1_02551, RHAL1_02604.
  2-Chloro-5-methyl-cis-dienelactone <=> 2-Chloro-5-methylmaleylacetate. 2-Chloro-5-methyl-cis-dienelactone + H2O <=> 2-Chloro-5-methylmaleylacetate (R09222, EC 3.1.1.45). Catalysed by carboxymethylenebutenolidase: RHAL1_00096, RHAL1_02551, RHAL1_02604.
  Methanesulfonic acid <=> Sulfite. Methanesulfonic acid + Reduced FMN + Oxygen <=> FMN + Sulfite + H2O + Formaldehyde (R10206, EC 1.14.14.34, 1.14.14.5). Catalysed by FMN reductase: msuE (RHAL1_01401); alkanesulfonate monooxygenase: RHAL1_02405, ssuD (RHAL1_02409).
  Oxamate <=> Ammonia + Oxalate. Oxamate + H2O <=> Oxalate + Ammonia (R11617, EC 3.5.1.126). Catalysed by oxamate amidohydrolase: hpxW (RHAL1_03571).
  3,24-Dioxocholest-4-en-26-oyl-CoA <=> 3-Oxochol-4-en-24-oyl-CoA. 3,24-Dioxocholest-4-en-26-oyl-CoA + CoA <=> 3-Oxochol-4-en-24-oyl-CoA + Propanoyl-CoA (R13467, EC 2.3.1.16). Catalysed by acetyl-CoA acyltransferase: paaE_1, fadA.
  3,22-Dioxochol-4-en-24-oyl-CoA <=> 3-Oxopregnene-20-carboxyl-CoA. 3,22-Dioxochol-4-en-24-oyl-CoA + CoA <=> 3-Oxopregnene-20-carboxyl-CoA + Acetyl-CoA (R13471, EC 2.3.1.16). Catalysed by acetyl-CoA acyltransferase: paaE_1, fadA.
  3-[(3aS,4S,5R,7aS)-5-Hydroxy-7a-methyl-1-oxooctahydro-1H-inden-4-yl]-3-oxopropanoyl-CoA <=> (3aS,4S,5R,7aS)-5-Hydroxy-7a-methyl-1-oxooctahydro-1H-indene-4-carboxyl-CoA + Acetyl-CoA. 3-[(3aS,4S,5R,7aS)-5-Hydroxy-7a-methyl-1-oxooctahydro-1H-inden-4-yl]-3-oxopropanoyl-CoA + CoA <=> (3aS,4S,5R,7aS)-5-Hydroxy-7a-methyl-1-oxooctahydro-1H-indene-4-carboxyl-CoA + Acetyl-CoA (R13479, EC 2.3.1.16). Catalysed by acetyl-CoA acyltransferase: paaE_1, fadA.
  9-Carboxy-6-methyl-3,7-dioxononanoyl-CoA <=> 7-Carboxy-4-methyl-5-oxoheptanoyl-CoA. 9-Carboxy-6-methyl-3,7-dioxononanoyl-CoA + CoA <=> 7-Carboxy-4-methyl-5-oxoheptanoyl-CoA + Acetyl-CoA (R13483, EC 2.3.1.16). Catalysed by acetyl-CoA acyltransferase: paaE_1, fadA.
  Guanidine <=> Carboxyguanidine. ATP + Guanidine + HCO3- <=> ADP + Orthophosphate + Carboxyguanidine (R13626, EC 6.3.4.26). Catalysed by urea/guanidine carboxylase: RHAL1_02931.

Other genes on the map:
  fdxB (RHAL1_02621): 2Fe-2S ferredoxin [K04755]
  RHAL1_01402: putative sulfonate monooxygenase (MsuD) [K17228; EC 1.14.14.35]

This pathway is Microbial metabolism in diverse environments - Beijerinckiaceae bacterium RH AL1.
KEGG pathway bbar01120

Modules complete in this genome:
  Formaldehyde assimilation, serine pathway (M00346)
  Pentose phosphate pathway (Pentose phosphate cycle) (M00004)
  Pentose phosphate pathway, oxidative phase, glucose-6P => ribulose-5P (M00006)
  Pentose phosphate pathway, non-oxidative phase, fructose-6P => ribose-5P (M00007)
  Entner-Doudoroff pathway, glucose-6P => glyceraldehyde-3P + pyruvate (M00008)
  Assimilatory sulfate reduction, sulfate => H2S (M00176)
  CAM (Crassulacean acid metabolism), dark (M00168)
  CAM (Crassulacean acid metabolism), light (M00169)

Related pathways:
  Glycolysis / Gluconeogenesis; Citrate cycle (TCA cycle); Pentose phosphate pathway; Fructose and mannose metabolism; Ascorbate and aldarate metabolism; Purine metabolism; Glycine, serine and threonine metabolism; Lysine biosynthesis; Lysine degradation; Tyrosine metabolism; Phenylalanine metabolism; Chlorocyclohexane and chlorobenzene degradation; Benzoate degradation; Fluorobenzoate degradation; Inositol phosphate metabolism; Pyruvate metabolism; Xylene degradation; Toluene degradation; Chloroalkane and chloroalkene degradation; Naphthalene degradation; Aminobenzoate degradation; Glyoxylate and dicarboxylate metabolism; Nitrotoluene degradation; Styrene degradation; Methane metabolism; Carbon fixation by Calvin cycle; Other carbon fixation pathways; Vitamin B6 metabolism; Nicotinate and nicotinamide metabolism; Atrazine degradation; Pinene, camphor and geraniol degradation; Nitrogen metabolism; Sulfur metabolism; Caprolactam degradation
